AGORA 1.03 Clostridium difficile CD196: Sulfur metabolism
Organism: Clostridium difficile CD196
4 reactions and 4 genes.

reaction | equation | compartment | EC | gene rule | PMID
AMPSO3OX: AMP,sulfite:(FAD) oxidoreductase | AMP + Flavin adenine dinucleotide oxidized + 2 proton + Sulfite <-> 5-adenylyl sulfate(2-) + Flavin adenine dinucleotide reduced | cytosol | - | - | -
FXXRDOi: Sulfite reductase (ferredoxin), irreversible | 3 Reduced ferredoxin + 2 proton + Sulfite -> 3 Oxidized ferredoxin + 3 Water + Hydrogen sulfide | cytosol | - | 645462.11.peg.2423 | -
SULRi: sulfite reductase (NADPH2) | 5 proton + 3 Nicotinamide adenine dinucleotide phosphate - reduced + Sulfite -> 3 Water + Hydrogen sulfide + 3 Nicotinamide adenine dinucleotide phosphate | cytosol | - | - | -
TRDRr: Thioredoxin reductase (EC 1.8.1.9) | proton + Nicotinamide adenine dinucleotide phosphate - reduced + Oxidized thioredoxin <-> Nicotinamide adenine dinucleotide phosphate + Reduced thioredoxin | cytosol | - | 645462.11.peg.2103 or 645462.11.peg.2337 or 645462.11.peg.1710 | -